AGORA2 Bacteroides vulgatus ERR2221254: Propanoate metabolism
Organism: Bacteroides vulgatus ERR2221254
6 reactions and 12 genes.

1. Acetoacetyl Coenzyme A:Acetate Coa-Transferase, EC 6.2.1.16
   Acetoacetate + ATP + CoA => Acetoacetyl-CoA + AMP + Diphosphate  (cytosol)
   Genes: unknown gene and (ERR2221254.contigs.RAST.CDS.4450 or ERR2221254.contigs.RAST.CDS.3048 or ERR2221254.contigs.RAST.CDS.4059 or ERR2221254.contigs.RAST.CDS.1060 or ERR2221254.contigs.RAST.CDS.28 or ERR2221254.contigs.RAST.CDS.3916)

2. Methylmalonyl-CoA mutase, EC 5.4.99.2
   Succinyl-CoA <=> (R)-methylmalonyl-CoA(5-)  (cytosol)
   Genes: ERR2221254.contigs.RAST.CDS.1143

3. methylmalonyl-CoA epimerase, EC 5.1.99.1
   (R)-methylmalonyl-CoA(5-) <=> (S)-methylmalonyl-CoA(5-)  (cytosol)
   Genes: ERR2221254.contigs.RAST.CDS.191

4. 2-Oxobutanoate formate lyase, EC 2.3.1.54
   2-Oxobutanoate + CoA => Formate + Propanoyl-CoA  (cytosol)
   Genes: ERR2221254.contigs.RAST.CDS.989 or ERR2221254.contigs.RAST.CDS.1378

5. Phosphate acetyltransferase, EC 2.3.1.8
   phosphate + Propanoyl-CoA => CoA + Propanoyl phosphate  (cytosol)
   Genes: ERR2221254.contigs.RAST.CDS.3511

6. Propionate kinase, EC 2.7.2.1
   ADP + Propanoyl phosphate <=> ATP + Propionate  (cytosol)
   Genes: ERR2221254.contigs.RAST.CDS.3510

Genes: ERR2221254.contigs.RAST.CDS.4450, ERR2221254.contigs.RAST.CDS.3048, ERR2221254.contigs.RAST.CDS.4059, ERR2221254.contigs.RAST.CDS.1060, ERR2221254.contigs.RAST.CDS.28, ERR2221254.contigs.RAST.CDS.3916, ERR2221254.contigs.RAST.CDS.191, ERR2221254.contigs.RAST.CDS.1143, ERR2221254.contigs.RAST.CDS.989, ERR2221254.contigs.RAST.CDS.1378, ERR2221254.contigs.RAST.CDS.3510, ERR2221254.contigs.RAST.CDS.3511